KBase model GCF_000236685.1: Lipopolysaccharide Biosynthesis / Recycling
Organism: Sphaerochaeta pleomorpha str. Grapes
10 reactions.
The model file names no subsystems; reactions are grouped by the subsystem or pathway that their identifiers have in BiGG, VMH, KEGG or MetaCyc, so a group may be only a fragment of its pathway.

1. LPS heptose kinase I (LPS core synthesis)
   ATP + heptosyl-heptosyl-kdo2-lipidA → ADP + 4 H+ + phospho-heptosyl-heptosyl-kdo2-lipidA  (cytosol)

2. heptosyltransferase III (LPS core synthesis)
   ADP-L-glycero-D-manno-heptose + phospho-heptosyl-heptosyl-kdo2-lipidA → ADP + heptosyl-phospho-heptosyl-heptosyl-kdo2-lipidA  (cytosol)

3. LPS heptose kinase II (LPS core synthesis)
   ATP + heptosyl-phospho-heptosyl-heptosyl-kdo2-lipidA → ADP + H+ + phospho-heptosyl-phospho-heptosyl-heptosyl-kdo2-lipidA  (cytosol)

4. 3-deoxy-D-manno-octulosonic acid transferase III (LPS core biosynthesis)
   CMP-KDO + phospho-heptosyl-phospho-heptosyl-heptosyl-kdo2-lipidA → CMP + H+ + kdo-phospho-heptosyl-phospho-heptosyl-heptosyl-kdo2-lipidA  (cytosol)

5. rhamnosyltransferase I (LPS core biosynthesis)
   4 H+ + dTDP-rhamnose + kdo-phospho-heptosyl-phospho-heptosyl-heptosyl-kdo2-lipidA → dTDP + inner core oligosaccharide lipid A  (cytosol)

6. glucosyltransferase I (LPS core synthesis)
   UDP-glucose + inner core oligosaccharide lipid A → UDP + 4 H+ + glucosyl-inner core oligosaccharide lipid A  (cytosol)

7. galactosyltransferase I (LPS core synthesis)
   UDP-glucose + glucosyl-inner core oligosaccharide lipid A → UDP + galactosyl-glucosyl-inner core oligosaccharide lipid A  (cytosol)

8. glucosyltransferase II (LPS core synthesis)
   UDP-glucose + galactosyl-glucosyl-inner core oligosaccharide lipid A → UDP + glucosyl-galactosyl-glucosyl-inner core oligosaccharide lipid A  (cytosol)

9. glucosyltransferase III (LPS core synthesis)
   UDP-glucose + glucosyl-galactosyl-glucosyl-inner core oligosaccharide lipid A → UDP + glucosyl-glucosyl-galactosyl-glucosyl-inner core oligosaccharide lipid A  (cytosol)

10. heptosyltransferase IV (LPS core synthesis)
   ADP-L-glycero-D-manno-heptose + glucosyl-glucosyl-galactosyl-glucosyl-inner core oligosaccharide lipid A → ADP + core oligosaccharide lipid A  (cytosol)